A KEGG organism pathway
Organism: Geobacter sp. M18 (Prokaryotes > Bacteria > Thermodesulfobacteriota > Geobacter)
The steps and any description are KEGG's general ones. This genome's genes are matched to them by orthology.

## Genes
  GM18_0167: transcription-repair coupling factor [K03723; EC 5.6.2.4]
  GM18_0175: excinuclease ABC, A subunit [K03701]
  GM18_0129: excinuclease ABC, B subunit [K03702]
  GM18_4428: excinuclease ABC, C subunit [K03703]
  GM18_0219: UvrD/REP helicase [K03657; EC 5.6.2.4]
  GM18_1196: UvrD/REP helicase [K03657; EC 5.6.2.4]
  GM18_0443: DNA polymerase I [K02335; EC 2.7.7.7]
  GM18_1195: DNA ligase, NAD-dependent [K01972; EC 6.5.1.2]
  GM18_2981: ERCC4 domain protein [K10848; EC 3.1.-.-]

The pathway described above: Nucleotide excision repair - Geobacter sp. M18
KEGG pathway geb03420
Class: Genetic Information Processing > Replication and repair

Nucleotide excision repair (NER) is a mechanism to recognize and repair bulky DNA damage caused by compounds, environmental carcinogens, and exposure to UV-light. In humans hereditary defects in the NER pathway are linked to at least three diseases: xeroderma pigmentosum (XP), Cockayne syndrome (CS), and trichothiodystrophy (TTD). The repair of damaged DNA involves at least 30 polypeptides within two different sub-pathways of NER known as transcription-coupled repair (TCR-NER) and global genome repair (GGR-NER). TCR refers to the expedited repair of lesions located in the actively transcribed strand of genes by RNA polymerase II (RNAP II). In GGR-NER the first step of damage recognition involves XPC-hHR23B complex together with XPE complex (in prokaryotes, uvrAB complex). The following steps of GGR-NER and TCR-NER are similar.
